Starch and sucrose metabolism - Acinetobacter sp. DUT-2
KEGG pathway acw00500
Organism: Acinetobacter sp. DUT-2 (Prokaryotes > Bacteria > other Gammaproteobacteria > Acinetobacter)
Genes are placed on KEGG's reference pathway by orthology. The organism may not use every step.
Only part of this genome's gene assignments is listed here.
Class: Metabolism > Carbohydrate metabolism

Reactions:
  D-Glucose 1-phosphate => UDP-glucose. UTP + D-Glucose 1-phosphate <=> Diphosphate + UDP-glucose (R00289, EC 2.7.7.9). Catalysed by UTP--glucose-1-phosphate uridylyltransferase: A0J50_17355.
  D-Glucose 1-phosphate <=> D-Glucose 6-phosphate (R08639, EC 5.4.2.2). Catalysed by phosphomannomutase / phosphoglucomutase: A0J50_13085.
  D-Glucose 6-phosphate <=> D-Fructose 6-phosphate (R00771, EC 5.3.1.9). Catalysed by glucose-6-phosphate isomerase: A0J50_17345.
  UDP-glucose + D-Glucose 6-phosphate => alpha,alpha'-Trehalose 6-phosphate. UDP-glucose + alpha-D-Glucose 6-phosphate <=> UDP + alpha,alpha'-Trehalose 6-phosphate (R02737, EC 2.4.1.15). Catalysed by trehalose 6-phosphate synthase: A0J50_13490.
  alpha,alpha'-Trehalose 6-phosphate => alpha,alpha-Trehalose. alpha,alpha'-Trehalose 6-phosphate + H2O <=> alpha,alpha-Trehalose + Orthophosphate (R02778, EC 3.1.3.12). Catalysed by trehalose 6-phosphate phosphatase: A0J50_13485.
